# Cardiolipin Biosynthesis CL(8:0/15:0/a-17:0/i-21:0) (SMP0678200)

Organism: Rattus norvegicus
Category: Metabolite Pathway / Metabolic
Propagated by homology from SMP0231839

## Summary
Cardiolipin (CL) is an important component of the inner mitochondrial membrane where it constitutes about 20% of the total lipid composition. It is essential for the optimal function of numerous enzymes that are involved in mitochondrial energy metabolism (Wikipedia). Cardiolipin biosynthesis occurs mainly in the mitochondria, but there also exists an alternative synthesis route for CDP-diacylglycerol that takes place in the endoplasmic reticulum. This second route may supplement this pathway. All membrane-localized enzymes are coloured dark green in the image. First, dihydroxyacetone phosphate (or glycerone phosphate) from glycolysis is used by the cytosolic enzyme glycerol-3-phosphate dehydrogenase [NAD(+)] to synthesize sn-glycerol 3-phosphate. Second, the mitochondrial outer membrane enzyme glycerol-3-phosphate acyltransferase esterifies an acyl-group to the sn-1 position of sn-glycerol 3-phosphate to form 1-acyl-sn-glycerol 3-phosphate (lysophosphatidic acid or LPA). Third, the enzyme 1-acyl-sn-glycerol-3-phosphate acyltransferase converts LPA into phosphatidic acid (PA or 1,2-diacyl-sn-glycerol 3-phosphate) by esterifying an acyl-group to the sn-2 position of the glycerol backbone. PA is then transferred to the inner mitochondrial membrane to continue cardiolipin synthesis. Fourth, magnesium-dependent phosphatidate cytidylyltransferase catalyzes the conversion of PA into CDP-diacylglycerol. Fifth, CDP-diacylglycerol--glycerol-3-phosphate 3-phosphatidyltransferase synthesizes phosphatidylglycerophosphate (PGP). Sixth, phosphatidylglycerophosphatase and protein-tyrosine phosphatase dephosphorylates PGP to form phosphatidylglycerol (PG). Last, cardiolipin synthase catalyzes the synthesis of cardiolipin by transferring a phosphatidyl group from a second CDP-diacylglycerol to PG. It requires a divalent metal cation cofactor.

## References
PMID 15057822, PMID 22673903, PMID 15489334, PMID 15632090